A KEGG organism pathway
Organism: Pseudomonas putida W619 (Prokaryotes > Bacteria > other Gammaproteobacteria > Pseudomonas)
Genes are placed on KEGG's reference pathway by orthology. The organism may not use every step.

Genes:
* PputW619_3466: DNA polymerase III, epsilon subunit [K02342; EC 2.7.7.7]
* PputW619_4849: Exonuclease RNase T and DNA polymerase III [K02342; EC 2.7.7.7]
* PputW619_4067: DNA polymerase III, alpha subunit [K02337; EC 2.7.7.7]
* PputW619_3587: DNA polymerase III, subunits gamma and tau [K02343; EC 2.7.7.7]
* PputW619_1531: DNA polymerase III, delta prime subunit [K02341; EC 2.7.7.7]
* PputW619_0625: DNA polymerase III, delta subunit [K02340; EC 2.7.7.7]
* PputW619_4238: DNA-directed DNA polymerase [K02339; EC 2.7.7.7]
* PputW619_0002: DNA polymerase III, beta subunit [K02338; EC 2.7.7.7]
* PputW619_1320: DnaB domain protein helicase domain protein [K02314; EC 5.6.2.3]
* PputW619_3955: DnaB domain protein helicase domain protein [K02314; EC 5.6.2.3]
* PputW619_4664: replicative DNA helicase [K02314; EC 5.6.2.3]
* PputW619_4814: DNA primase [K02316; EC 2.7.7.101]
* PputW619_3292: single-strand binding protein/Primosomal replication protein n [K03111]
* PputW619_4718: single-strand binding protein [K03111]
* PputW619_3467: ribonuclease H [K03469; EC 3.1.26.4]
* PputW619_4068: Ribonuclease H [K03470; EC 3.1.26.4]
* PputW619_5105: DNA polymerase I [K02335; EC 2.7.7.7]
* PputW619_0498: DNA ligase (NAD(+)) [K01972; EC 6.5.1.2]
* PputW619_3600: DNA ligase, NAD-dependent [K01972; EC 6.5.1.2]

Name of this pathway: DNA replication - Pseudomonas putida W619
KEGG pathway ppw03030
Class: Genetic Information Processing > Replication and repair
